One subsystem of AGORA2 Enterococcus faecalis DAPTO 516, a genome-scale metabolic model of Enterococcus faecalis DAPTO 516, version 2.01: 6 reactions and 8 genes.

1. Alkaline Phosphatase (Fostamatinib)
   O2 + R788 (Fostamatinib) → Carbon dioxide + proton + hydrogenphosphate + R406  (cytosol)
   Genes: 749490.3.159.peg

2. Chloramphenicol Microbiota nitroreduction
   Chloramphenicol + proton + Nicotinamide adenine dinucleotide phosphate - reduced ⇌ Water + Nicotinamide adenine dinucleotide phosphate + Nitrosochloramphenicol  (cytosol)
   Genes: 749490.3.673.peg

3. Clonazepam Microbiota nitroreduction
   Clonazepam + 3 proton + 3 Nicotinamide adenine dinucleotide phosphate - reduced ⇌ 7-Aminoclonazepam + 2 Water + 3 Nicotinamide adenine dinucleotide phosphate  (cytosol)
   Genes: 749490.3.673.peg

4. Cytidine Deaminase (Gemcitabine)
   Gemcitabine + Water + proton → 2,2-Difluorodeoxyuridine + Ammonium  (cytosol)
   Genes: 749490.3.229.peg

5. Cytosine Deaminase (5-Fluorocytosine)
   5-Fluorocytosine + Water + proton → 5-Fluorouracil + Ammonium  (cytosol)
   Genes: 749490.3.1520.peg or 749490.3.2495.peg or 749490.3.2496.peg or 749490.3.687.peg or 749490.3.697.peg

6. Nitrazepam Microbiota nitroreduction
   3 proton + 3 Nicotinamide adenine dinucleotide phosphate - reduced + Nitrazepam, Benzalin, Neozepam ⇌ 7-Amino Nitrozepam + 2 Water + 3 Nicotinamide adenine dinucleotide phosphate  (cytosol)
   Genes: 749490.3.673.peg

Subsystem: Drug metabolism